Glutamate metabolism in Burkholderia gladioli
Subsystem of Burkholderia.gladioli_5_model (LanCong07/maize), a genome-scale metabolic model of Burkholderia gladioli. It holds 3 reactions and 2 genes.
The model file names no subsystems; reactions are grouped by the subsystem or pathway that their identifiers have in BiGG, VMH, KEGG or MetaCyc, so a group may be only a fragment of its pathway.

1. Glutamine synthetase, EC 6.3.1.2
   ATP + L-Glutamate + Ammonium => ADP + L-Glutamine + H+ + Phosphate  (cytosol)
   Genes: bin1_SPAdes_re_assembly_contigs_fa_75

2. Glutamate synthase  NADH2, EC 1.4.1.14
   2-Oxoglutarate + L-Glutamine + H+ + NADH => 2 L-Glutamate + NAD+  (cytosol)
   Genes: bin1_SPAdes_re_assembly_contigs_fa_27

3. Glutamate synthase (NADPH), EC 1.4.1.13
   2-Oxoglutarate + L-Glutamine + H+ + NADPH => 2 L-Glutamate + NADP+  (cytosol)
   Genes: bin1_SPAdes_re_assembly_contigs_fa_27